EMBL GEMs Eubacterium siraeum DSM 15702: Pyrimidine metabolism
Organism: Eubacterium siraeum DSM 15702
3 reactions and 2 genes.
The model file names no subsystems; reactions are grouped by the subsystem or pathway that their identifiers have in BiGG, VMH, KEGG or MetaCyc, so a group may be only a fragment of its pathway.

1. DCMP deaminase, EC 3.5.4.12
   DCMP + H+ + H2O ⇌ DUMP + Ammonium  (cytosol)
   Genes: WP_005356225.1

2. Pyrimidine-nucleoside phosphorylase (cytosine), EC 2.4.2.2
   Cytosine + Alpha-D-Ribose 1-phosphate → Cytidine + Phosphate  (cytosol)

3. Uridine kinase (ITP:Uridine), EC 2.7.1.48
   ITP + Uridine → H+ + IDP + UMP  (cytosol)
   Genes: WP_005357399.1